One subsystem of AGORA2 Bacillus cereus F65185, a genome-scale metabolic model of Bacillus cereus F65185, version 2.01: 43 reactions and 56 genes.

- Aldophosphamide + H+ + NADH <=> Alcophosphamide + NAD+ in the cytosol. alcophosphamide:NAD+ oxidoreductase, encoded by WP_000644550.1 or WP_000645262.1 or WP_000438841.1 or WP_001158669.1 or BCERE0025_RS20645 or BCERE0025_RS10415 or WP_000580476.1 or BCERE0025_RS12005.
- 1,4-Benzenedicarboxylic acid + H+ + NADH + O2 => (3S,4R)-3,4-Dihydroxycyclohexa-1,5-diene-1,4-dicarboxylate + NAD+ in the cytosol. benzene-1,4-dicarboxylate, NADH:oxygen oxidoreductase, encoded by WP_000947316.1.
- H2O + NAD+ + o-Formylbenzoic acid <=> 2 H+ + NADH + Phthalate in the cytosol. 2-carboxybenzaldehyde dehydrogenase, encoded by BCERE0025_RS18100 or BCERE0025_RS11090 or WP_000591702.1 or WP_000414851.1.
- Cycloeucalenol <=> Obtusifoliol in the cytosol. Cycloeucalenol lyase (cyclopropane-decyclizing), encoded by WP_000216673.1.
- Cyclohexylamine + H2O + O2 => Cyclohexanone + Hydrogen peroxide + Ammonium in the cytosol. Cyclohexylamine:oxygen oxidoreductase (deaminating), encoded by WP_001138527.1 or BCERE0025_RS21400.
- 6-Oxohexanoate + H+ <=> Cyclohexan-1,2-dione + H2O in the cytosol. cyclohexane-1,2-dione acylhydrolase (decyclizing), encoded by BCERE0025_RS01135 or WP_000673989.1.
- Acetyl-CoA + Chloramphenicol <=> Chloramphenicol 3-acetate + CoA in the cytosol. Acetyl-CoA:chloramphenicol O3-acetyltransferase, encoded by BCERE0025_RS22445 or WP_001167634.1.
- cis-3-Chloro-2-propene-1-ol + NAD+ <=> cis-3-Chloroallyl aldehyde + H+ + NADH in the cytosol. cis-3-Chloro-2-propene-1-ol:NAD+ oxidoreductase, encoded by BCERE0025_RS12005 or BCERE0025_RS10415 or WP_000580476.1 or BCERE0025_RS20645 or WP_001158669.1 or WP_000438841.1 or WP_000645262.1 or WP_000644550.1.
- Cyclopropylmelamine + H2O + H+ <=> N-Cyclopropylammeline + Ammonium in the cytosol. Cyromazine hydrolase, encoded by BCERE0025_RS20585.
- N-Cyclopropylammeline + H2O + H+ <=> N-Cyclopropylammelide + Ammonium in the cytosol. N-Cyclopropylammeline Hydrolase, encoded by BCERE0025_RS20585.
- N-Cyclopropylammelide + H2O + H+ <=> Cyanuric acid + Cyclopropylamine in the cytosol. N-Cyclopropylammelide Hydrolase, encoded by BCERE0025_RS20585.
- Cephalosporin C + H2O <=> Acetate + Deacetylcephalosporin C + H+ in the cytosol. Cephalosporin-C acetylhdrolase, encoded by WP_000758824.1.
- 3,4-Dichloroaniline + Malonyl-CoA <=> N-(3,4-Dichlorophenyl)-malonamate + CoA in the cytosol. Malonyl-CoA:3,4-dichloroaniline N-malonyltransferase, encoded by BCERE0025_RS15300 or BCERE0025_RS12345 or WP_000129195.1.
- Dichloromethane + H2O <=> 2 Hydrochloric Acid + formaldehyde in the cytosol. Dichloromethane chloride-lyase (chloride-hydrolysing), encoded by BCERE0025_RS05645.
- formaldehyde + Mycothiol + NAD+ <=> H+ + NADH + S-Formylmycothiol in the cytosol. formaldehyde:NAD+ oxidoreductase (mycothiol-formylating), encoded by BCERE0025_RS18100 or BCERE0025_RS11090 or WP_000591702.1 or WP_000414851.1.
- 5,6-Dihydro-5-fluorouracil + H2O <=> alpha-Fluoro-beta-ureidopropionic acid + H+ in the cytosol. 5,6-dihydro-5-fluorouracil amidohydrolase, encoded by BCERE0025_RS14660 or BCERE0025_RS15500 or BCERE0025_RS10265 or BCERE0025_RS04840 or BCERE0025_RS16135.
- 5-Deoxy-5-fluorocytidine + H2O + H+ <=> 5-Deoxy-5-fluorouridine + Ammonium in the cytosol. 5-deoxy-5-fluorocytidine aminohydrolase, encoded by BCERE0025_RS19730.
- S-Adenosyl-L-homocysteine + Erythromycin B + H+ <=> S-Adenosyl-L-methionine + Erythromycin D in the cytosol. S-adenosyl-L-methionine:erythromycin-D 3-O-methyltransferase, encoded by WP_000444386.1 or BCERE0025_RS05595.
- S-Adenosyl-L-homocysteine + Erythromycin A + H+ <=> S-Adenosyl-L-methionine + Erythromycin C in the cytosol. S-adenosyl-L-methionine:erythromycin-C 3-O-methyltransferase, encoded by BCERE0025_RS05595 or WP_000444386.1.
- H2O + N-Formimino-L-aspartate <=> N-Formyl-L-aspartate + Ammonium in the cytosol. N-Formimino-L-aspartate iminohydrolase, encoded by BCERE0025_RS26410.
- 5-Fluorodeoxyuridine + ATP <=> 5-Fluorodeoxyuridine monophosphate + ADP in the cytosol. ATP:5-fluorodeoxyuridine 5-phosphotransferase, encoded by WP_000380493.1.
- 5-Fluorouracil + H+ + 5-Phospho-alpha-D-ribose 1-diphosphate <=> 5-Fluorouridine monophosphate + Diphosphate in the cytosol. 5-fluorouridine monophosphate:diphosphate phospho-alpha-D-ribosyl-transferase, encoded by BCERE0025_RS01465 or WP_000879025.1.
- ATP + Guanidinoethyl methyl phosphate <=> ADP + H+ + N-Phosphoguanidinoethyl methyl phosphate in the cytosol. ATP:guanidinoethyyl-methyl-phosphate phosphotransferase, encoded by BCERE0025_RS18740.
- H2O + 2-(2-Hydroxyphenyl)benzenesulfinate <=> 2-Hydroxybiphenyl + H+ + Sulfite in the cytosol. 2-hydroxybiphenyl-2-sulfinate sulfohydrolase, encoded by WP_001044702.1 or BCERE0025_RS18840 or WP_002062227.1.
- Chloral Hydrate + H+ + NADH => Trichloroethanol + H2O + NAD+ in the cytosol. Trichloroethanol:NAD+ Oxidoreductase (EC 1.1.1.1), encoded by BCERE0025_RS12005 or BCERE0025_RS10415 or WP_000580476.1 or WP_001158669.1 or BCERE0025_RS20645 or WP_000644550.1 or WP_000438841.1 or WP_000645262.1.
- 2-Hydroxy-4-hydroxymethyl-benzaldehyde + H2O + NAD+ <=> 4-Hydroxymethylsalicylate + 2 H+ + NADH in the cytosol. 4-Hydroxymethylsalicylaldehyde: NAD+ Oxidoreductase, encoded by BCERE0025_RS18100 or WP_000591702.1 or WP_000414851.1 or BCERE0025_RS11090.
- 1-Hydroxy-2-naphthaldehyde + H2O + NAD+ <=> 1-Hydroxy-2-naphthoate + 2 H+ + NADH in the cytosol. 1-Hydroxy-2-naphthaldehyde: NAD+ Oxidoreductase, encoded by WP_000591702.1 or WP_000414851.1 or BCERE0025_RS11090 or BCERE0025_RS18100.
- 4-Hydroxy-5-phenyltetrahydro-1,3-oxazin-2-one + NAD+ <=> 5-Phenyl-1,3-oxazinane-2,4-dione + H+ + NADH in the cytosol. 4-hydroxy-5-phenyltetrahydro-1,3-oxazin-2-one:NAD+ oxidoreductase, encoded by BCERE0025_RS12005 or WP_000580476.1 or BCERE0025_RS10415 or BCERE0025_RS20645 or WP_001158669.1 or WP_000438841.1 or WP_000645262.1 or WP_000644550.1.
- Isopenicillin N <=> Penicillin N in the cytosol. Isopenicillin N epimerase?è, encoded by WP_001025581.1 or WP_000868660.1.
- ATP + Deoxy-5-methylcytidylate <=> 5-Methyldeoxycytidine diphosphate + ADP in the cytosol. ATP:5-methyldeoxycytidine-5-phosphate phosphotransferase, encoded by WP_001248059.1 or WP_000042668.1.
- H2O + 2-Hydroxy-3-methylbenzaldehyde + NAD+ <=> 3-Methylsalicylate + 2 H+ + NADH in the cytosol. 3-Methylsalicylaldehyde: NAD+ Oxidoreductase, encoded by BCERE0025_RS18100 or BCERE0025_RS11090 or WP_000591702.1 or WP_000414851.1.
- Thiopurine + 2 H2O + 2 O2 => 6-Thiourate + 2 Hydrogen peroxide in the cytosol. 6-mercaptopurin:oxygen oxidoreductase, encoded by WP_000940073.1.
- 1-Naphthaldehyde + H2O + NAD+ <=> alpha-Naphthoic acid + 2 H+ + NADH in the cytosol. 1-Naphthaldehyde: NAD+ Oxidoreductase, encoded by BCERE0025_RS18100 or WP_000591702.1 or WP_000414851.1 or BCERE0025_RS11090.
- 2-Naphthaldehyde + H2O + NAD+ <=> beta-Naphthoic acid + 2 H+ + NADH in the cytosol. 2-Naphthaldehyde: NAD+ Oxidoreductase, encoded by WP_000591702.1 or WP_000414851.1 or BCERE0025_RS11090 or BCERE0025_RS18100.
- H2O + Penicillin <=> H+ + Penicilloic acid in the cytosol. Penicillin hydrolase, encoded by BCERE0025_RS14660 or BCERE0025_RS16135 or BCERE0025_RS10265 or BCERE0025_RS04840 or BCERE0025_RS15500.
- H2O + Penicillin G => Benzylpenicilloic acid + H+ in the cytosol. Penicillin G Hydrolase, encoded by BCERE0025_RS15500 or BCERE0025_RS04840 or BCERE0025_RS10265 or BCERE0025_RS16135 or BCERE0025_RS14660.
- H2O + Paraoxon <=> 4-nitrophenolate + Diethylphosphoric acid + H+ in the cytosol. Paraoxon Hydrolase, encoded by BCERE0025_RS06295 or WP_000687366.1.
- H2O + Parathion <=> 4-nitrophenolate + Diethylthiophosphoric acid + H+ in the cytosol. Parathion Hydrolase, encoded by BCERE0025_RS06295 or WP_000687366.1.
- 2-Phenyl-1,3-propanediol monocarbamate + NAD+ <=> 3-Carbamoyl-2-phenylpropionaldehyde + H+ + NADH in the cytosol. 2-phenyl-1,3-propanediol monocarbamate:NAD+ oxidoreductase, encoded by WP_000580476.1 or BCERE0025_RS10415 or BCERE0025_RS12005 or WP_000438841.1 or WP_000645262.1 or WP_000644550.1 or BCERE0025_RS20645 or WP_001158669.1.
- ATP + Streptomycin <=> ADP + Streptomycin 6-phosphate in the cytosol. ATP:streptomycin 6-phosphotransferase, encoded by BCERE0025_RS00050 or BCERE0025_RS00045.
- NAD+ + trans-3-Chloro-2-propene-1-ol <=> H+ + NADH + trans-3-Chloroallyl aldehyde in the cytosol. trans-3-Chloro-2-propene-1-ol:NAD+ oxidoreductase, encoded by WP_000438841.1 or WP_000645262.1 or WP_000644550.1 or BCERE0025_RS20645 or WP_001158669.1 or WP_000580476.1 or BCERE0025_RS10415 or BCERE0025_RS12005.
- 6-Thioinosine 5-monophosphate + H2O + NAD+ <=> 6-Thioxanthine 5-monophosphate + H+ + NADH in the cytosol. 6-thioinosine 5-monophosphate:NAD+ oxidoreductase, encoded by WP_000264088.1.
- ATP + Viomycin <=> ADP + H+ + O-Phosphoviomycin in the cytosol. ATP:viomycin O-phosphotransferase, encoded by WP_000085764.1 or BCERE0025_RS19905 or WP_000715469.1 or WP_000977679.1.

Genes: WP_000644550.1, WP_000645262.1, WP_000438841.1, WP_001158669.1, BCERE0025_RS20645, BCERE0025_RS10415, WP_000580476.1, BCERE0025_RS12005, WP_000947316.1, BCERE0025_RS18100, BCERE0025_RS11090, WP_000591702.1, WP_000414851.1, WP_000216673.1, WP_001138527.1, BCERE0025_RS21400, BCERE0025_RS01135, WP_000673989.1, BCERE0025_RS22445, WP_001167634.1, BCERE0025_RS20585, WP_000758824.1, BCERE0025_RS15300, BCERE0025_RS12345, WP_000129195.1, BCERE0025_RS05645, BCERE0025_RS14660, BCERE0025_RS15500, BCERE0025_RS10265, BCERE0025_RS04840, BCERE0025_RS16135, BCERE0025_RS19730, WP_000444386.1, BCERE0025_RS05595, BCERE0025_RS26410, WP_000380493.1, BCERE0025_RS01465, WP_000879025.1, BCERE0025_RS18740, WP_001044702.1, BCERE0025_RS18840, WP_002062227.1, WP_001025581.1, WP_000868660.1, WP_001248059.1, WP_000042668.1, WP_000940073.1, BCERE0025_RS06295, WP_000687366.1, BCERE0025_RS00050, BCERE0025_RS00045, WP_000264088.1, WP_000085764.1, BCERE0025_RS19905, WP_000715469.1, WP_000977679.1

Subsystem: Xenobiotics metabolism